# Riboflavin metabolism - Halorubrum sp. 2020YC2
KEGG pathway hazz00740
Organism: Halorubrum sp. 2020YC2 (Prokaryotes > Archaea > Methanobacteriota > Halorubrum)
Projected from a reference pathway through KEGG orthologs, so not all of it need apply to this organism.
Class: Metabolism > Metabolism of cofactors and vitamins

## Riboflavin biosynthesis, fungi, GTP => riboflavin/FMN/FAD (module M00911, partly present)
(1) GTP => 2,5-Diamino-6-(5-phospho-D-ribosylamino)pyrimidin-4(3H)-one. Reaction R00425. No gene is listed for this step.
(2) 2,5-Diamino-6-(5-phospho-D-ribosylamino)pyrimidin-4(3H)-one => 2,5-Diamino-6-(5-phospho-D-ribitylamino)pyrimidin-4(3H)-one. 2,5-Diamino-6-(5-phospho-D-ribosylamino)pyrimidin-4(3H)-one + NADH + H+ <=> 2,5-Diamino-6-(5-phospho-D-ribitylamino)pyrimidin-4(3H)-one + NAD+ (R09375, EC 1.1.1.302). Catalysed by 2,5-diamino-6-(ribosylamino)-4(3H)-pyrimidinone 5'-phosphate reductase: KI388_01365. Alternatively: 2,5-Diamino-6-(5-phospho-D-ribosylamino)pyrimidin-4(3H)-one + NADPH + H+ <=> 2,5-Diamino-6-(5-phospho-D-ribitylamino)pyrimidin-4(3H)-one + NADP+ (R09376, EC 1.1.1.302). Catalysed by 2,5-diamino-6-(ribosylamino)-4(3H)-pyrimidinone 5'-phosphate reductase: KI388_01365.
(3) 2,5-Diamino-6-(5-phospho-D-ribitylamino)pyrimidin-4(3H)-one => 5-Amino-6-(5'-phospho-D-ribitylamino)uracil. Reaction R09377. No gene is listed for this step.
(4) 5-Amino-6-(5'-phospho-D-ribitylamino)uracil => 5-Amino-6-(1-D-ribitylamino)uracil. Reaction R07280. No gene is listed for this step.
(5) New starting compound: D-Ribulose 5-phosphate => L-3,4-Dihydroxybutan-2-one 4-phosphate. D-Ribulose 5-phosphate <=> L-3,4-Dihydroxybutan-2-one 4-phosphate + Formate (R07281, EC 4.1.99.12). Catalysed by 3,4-dihydroxy 2-butanone 4-phosphate synthase: ribB (KI388_14770).
(6) 5-Amino-6-(1-D-ribitylamino)uracil + L-3,4-Dihydroxybutan-2-one 4-phosphate => 6,7-Dimethyl-8-(D-ribityl)lumazine. 5-Amino-6-(1-D-ribitylamino)uracil + L-3,4-Dihydroxybutan-2-one 4-phosphate <=> 6,7-Dimethyl-8-(D-ribityl)lumazine + 2 H2O + Orthophosphate (R04457, EC 2.5.1.78). Catalysed by 6,7-dimethyl-8-ribityllumazine synthase: ribH (KI388_02925).
(7) 6,7-Dimethyl-8-(D-ribityl)lumazine => Riboflavin. 2 6,7-Dimethyl-8-(D-ribityl)lumazine <=> Riboflavin + 5-Amino-6-(1-D-ribitylamino)uracil (R00066, EC 2.5.1.9). Catalysed by riboflavin synthase: KI388_14715.
(8) Riboflavin => FMN. Reaction R00549. No gene is listed for this step.
(9) FMN => FAD. ATP + FMN <=> Diphosphate + FAD (R00161, EC 2.7.7.2). Catalysed by FAD synthetase: KI388_11260.

## Further reactions
* GTP => 2-Amino-5-formylamino-6-(5-phospho-D-ribosylamino)pyrimidin-4(3H)-one. GTP + 3 H2O <=> 2-Amino-5-formylamino-6-(5-phospho-D-ribosylamino)pyrimidin-4(3H)-one + 2 Orthophosphate (R07306, EC 3.5.4.29). Catalysed by GTP cyclohydrolase IIa: KI388_08310, KI388_09725.
* Riboflavin => FMN. CTP + Riboflavin <=> CDP + FMN (R08574, EC 2.7.1.161). Catalysed by riboflavin kinase, archaea type: KI388_14775.
* Dimethylallyl diphosphate => Dimethylallyl phosphate. Dimethylallyl diphosphate + H2O <=> Dimethylallyl phosphate + Orthophosphate (R12896, EC 3.6.1.-). Catalysed by ADP-ribose diphosphatase: KI388_12200, KI388_14235.
* Prenol => Dimethylallyl phosphate. Prenol + ATP <=> Dimethylallyl phosphate + ADP (R12897, EC 2.7.1.-). Catalysed by hydroxyethylthiazole kinase: thiM (KI388_08000).
